One subsystem of Recon2.2_FBC_trimmed_final (PhysiCelldFBA/dfba_sbml_models), a genome-scale metabolic model of an organism or community that the file does not name: 35 reactions and 17 genes.
The model file names no subsystems; reactions are grouped by the subsystem or pathway that their identifiers have in BiGG, VMH, KEGG or MetaCyc, so a group may be only a fragment of its pathway.

reaction | equation | compartment | EC | gene rule | PMID
aldo-keto reductase family 1, member D1 (delta 4-3-ketosteroid-5-beta-reductase) | H+ + NADPH(4-) + 7alpha-hydroxycholest-4-en-3-one → NADP(3-) + 7alpha-hydroxy-5beta-cholestan-3-one | cytoplasm | 1.3.99.6 | HGNC_388 | -
aldo-keto reductase family 1, member C4 (chlordecone reductase; 3-alpha hydroxysteroid dehydrogenase, type I; dihydrodiol dehydrogenase 4) | H+ + NADH(2-) + 7alpha-hydroxy-5beta-cholestan-3-one → NAD(1-) + 5beta-cholestane-3alpha,7alpha-diol | cytoplasm | 1.1.1.50 | HGNC_387 | -
aldo-keto reductase family 1, member D1 (delta 4-3-ketosteroid-5-beta-reductase) | H+ + NADPH(4-) + 7alpha,12alpha-dihydroxycholest-4-en-3-one → NADP(3-) + 7alpha,12alpha-dihydroxy-5beta-cholestan-3-one | cytoplasm | 1.3.99.6 | HGNC_388 | -
aldo-keto reductase family 1, member C4 (chlordecone reductase; 3-alpha hydroxysteroid dehydrogenase, type I; dihydrodiol dehydrogenase 4) | H+ + NADH(2-) + 7alpha,12alpha-dihydroxy-5beta-cholestan-3-one → NAD(1-) + 5beta-cholestane-3alpha,7alpha,12alpha-triol | cytoplasm | 1.1.1.50 | HGNC_387 | -
Very-long-chain-fatty-acid-CoA ligase | ATP(4-) + coenzyme A(4-) + 3alpha,7alpha-dihydroxy-5beta-cholestan-26-oic acid → AMP(2-) + 3alpha,7alpha-dihydroxy-5beta-cholestan-26-oyl-CoA + diphosphate(3-) | endoplasmic reticulum | 6.2.1.7 | HGNC_10996 or HGNC_10999 | -
Very-long-chain-fatty-acid-CoA ligase | ATP(4-) + coenzyme A(4-) + 3alpha,7alpha,12alpha-trihydroxy-5beta-cholestan-26-oic acid → AMP(2-) + (25R)-3alpha,7alpha,12alpha-trihydroxy-5beta-cholestan-26-oyl-CoA(4-) + diphosphate(3-) | endoplasmic reticulum | 6.2.1.7 | HGNC_10996 | -
acyl-Coenzyme A oxidase 2, branched chain | (25S)-3alpha,7alpha,12alpha-trihydroxy-5beta-cholestanoyl-CoA + FADH2(2-) + dioxygen → 3alpha,7alpha,12alpha-trihydroxy-5beta-cholest-24-en-26-oyl-CoA + FAD + 2 H2O | peroxisome | - | HGNC_120 | -
hydroxysteroid (17-beta) dehydrogenase 4 | 3alpha,7alpha,12alpha-trihydroxy-5beta-cholest-24-en-26-oyl-CoA + H+ + NADPH(4-) + dioxygen → 3alpha,7alpha,12alpha-trihydroxy-24-oxo-5beta-cholestan-26-oyl-CoA(4-) + H2O + NADP(3-) | peroxisome | - | HGNC_5213 | -
peroxisomal thiolase 2 | 3alpha,7alpha,12alpha-trihydroxy-24-oxo-5beta-cholestan-26-oyl-CoA(4-) + coenzyme A(4-) → choloyl-CoA(4-) + propionyl-CoA(4-) | peroxisome | 2.3.1.176 | HGNC_10606 | -
bile acid Coenzyme A: amino acid N-acyltransferase | choloyl-CoA(4-) + glycine → coenzyme A(4-) + glycocholate | peroxisome | 2.3.1.65 | HGNC_932 | -
peroxisomal thiolase 2 | coenzyme A(4-) + 3alpha,7alpha-dihydroxy-24-oxo-5beta-cholestan-26-oyl-CoA → chenodeoxycholoyl-CoA + propionyl-CoA(4-) | peroxisome | - | HGNC_10606 | -
bile acid Coenzyme A: amino acid N-acyltransferase | chenodeoxycholoyl-CoA + glycine → coenzyme A(4-) + glycochenodeoxycholate | peroxisome | 2.3.1.65 | HGNC_932 | -
Very-long-chain-fatty-acid-CoA ligase | ATP(4-) + coenzyme A(4-) + 3alpha,7alpha-dihydroxy-5beta-cholestan-26-oic acid → AMP(2-) + 3alpha,7alpha-dihydroxy-5beta-cholestan-26-oyl-CoA + diphosphate(3-) | peroxisome | 6.2.1.7 | HGNC_10996 or HGNC_10999 | -
alpha-methylacyl-CoA racemase (reductase) | 3alpha,7alpha-dihydroxy-5beta-cholestan-26-oyl-CoA + 0.5 dioxygen → 3alpha,7alpha-dihydroxy-5beta-cholest-24-enoyl-CoA + H2O | peroxisome | - | HGNC_451 | -
hydroxysteroid (17-beta) dehydrogenase 4 | 3alpha,7alpha-dihydroxy-5beta-cholest-24-enoyl-CoA + H2O + NADP(3-) → 3alpha,7alpha-dihydroxy-24-oxo-5beta-cholestan-26-oyl-CoA + H+ + NADPH(4-) | peroxisome | - | HGNC_5213 | -
Very-long-chain-fatty-acid-CoA ligase | ATP(4-) + coenzyme A(4-) + 3alpha,7alpha,12alpha-trihydroxy-5beta-cholestan-26-oic acid → AMP(2-) + (25R)-3alpha,7alpha,12alpha-trihydroxy-5beta-cholestan-26-oyl-CoA(4-) + diphosphate(3-) | peroxisome | 6.2.1.7 | HGNC_10996 | -
alpha-methylacyl-CoA racemase | (25R)-3alpha,7alpha,12alpha-trihydroxy-5beta-cholestan-26-oyl-CoA(4-) → (25S)-3alpha,7alpha,12alpha-trihydroxy-5beta-cholestanoyl-CoA | peroxisome | - | HGNC_451 | -
RE1845 | chenodeoxycholoyl-CoA + taurine ⇌ coenzyme A(4-) + taurochenodeoxycholate | peroxisome | 2.3.1.65 | - | -
bile acid Coenzyme A: amino acid N-acyltransferase | choloyl-CoA(4-) + taurine → coenzyme A(4-) + taurocholate | peroxisome | 2.3.1.65 | HGNC_932 | -
cholesterol 25-hydroxylase | cholesterol + H+ + NADPH(4-) + dioxygen → H2O + NADP(3-) + 25-hydroxycholesterol | endoplasmic reticulum | - | HGNC_1907 | -
hydroxy-delta-5-steroid dehydrogenase, 3 beta- and steroid delta-isomerase 7 | 20-hydroxycholesterol + NADP(3-) → H+ + NADPH(4-) + 7alpha-hydroxycholest-4-en-3-one | endoplasmic reticulum | 1.1.1.181 | HGNC_18324 | -
oxysterol 7-alpha-hydroxylase | H+ + NADPH(4-) + dioxygen + (24S)-24-hydroxycholesterol → H2O + NADP(3-) + (24S)-7alpha,24-dihydroxycholesterol | endoplasmic reticulum | 1.14.13.99 | HGNC_2615 and HGNC_9208 | -
cytochrome P450, family 46, subfamily A, polypeptide 1 | cholesterol + H+ + NADPH(4-) + dioxygen → H2O + NADP(3-) + (24S)-24-hydroxycholesterol | endoplasmic reticulum | 1.14.13.98 | HGNC_2615 and HGNC_9208 | -
cytochrome P450, family 7, subfamily A, polypeptide 1 | cholesterol + H+ + NADPH(4-) + dioxygen → 20-hydroxycholesterol + H2O + NADP(3-) | endoplasmic reticulum | 1.14.13.17 | HGNC_2651 | -
oxysterol 7alpha-hydroxylase | H+ + NADPH(4-) + dioxygen + 25-hydroxycholesterol → H2O + NADP(3-) + 7alpha,25-dihydroxycholesterol | endoplasmic reticulum | 1.14.13.100 | HGNC_2596 and HGNC_9208 | -
oxysterol 7alpha-hydroxylase | H+ + NADPH(4-) + dioxygen + 26-hydroxycholesterol → H2O + NADP(3-) + 7alpha,26-dihydroxycholesterol | endoplasmic reticulum | 1.14.13.17 | HGNC_2596 and HGNC_9208 | -
sterol 12-alpha-hydroxylase | H+ + NADPH(4-) + dioxygen + 7alpha-hydroxycholest-4-en-3-one → H2O + NADP(3-) + 7alpha,12alpha-dihydroxycholest-4-en-3-one | endoplasmic reticulum | 1.14.13.95 | HGNC_2653 | -
sterol 12-alpha-hydroxylase (nadh) | H+ + NADH(2-) + dioxygen + 7alpha-hydroxycholest-4-en-3-one → H2O + NAD(1-) + 7alpha,12alpha-dihydroxycholest-4-en-3-one | endoplasmic reticulum | - | HGNC_2653 | -
5-beta-cholestane-3-alpha,7-alpha,12-alpha-triol 27-hydroxylase | H+ + NADPH(4-) + dioxygen + 5beta-cholestane-3alpha,7alpha,12alpha-triol → H2O + NADP(3-) + 5beta-cholestane-3alpha,7alpha,12alpha,26-tetrol | mitochondrion | 1.14.13.15 | HGNC_2605 | -
5-beta-cholestane-3-alpha,7-alpha,12-alpha-triol 27-hydroxylase | NADP(3-) + 5beta-cholestane-3alpha,7alpha,12alpha,26-tetrol → H+ + NADPH(4-) + 3alpha,7alpha,12alpha-trihydroxy-5beta-cholestan-26-al | mitochondrion | - | HGNC_2605 | -
5-beta-cholestane-3-alpha,7-alpha,12-alpha-triol 27-hydroxylase | NADPH(4-) + dioxygen + 3alpha,7alpha,12alpha-trihydroxy-5beta-cholestan-26-al → H2O + NADP(3-) + 3alpha,7alpha,12alpha-trihydroxy-5beta-cholestan-26-oic acid | mitochondrion | 1.14.13.15 | HGNC_2605 | -
5-beta-cytochrome P450, family 27, subfamily A, polypeptide 1 | H+ + NADPH(4-) + dioxygen + 5beta-cholestane-3alpha,7alpha-diol → H2O + NADP(3-) + 5beta-cholestane-3alpha,7alpha,26-triol | mitochondrion | 1.14.13.15 | HGNC_2605 | -
5-beta-cytochrome P450, family 27, subfamily A, polypeptide 1 | H+ + NADPH(4-) + dioxygen + 5beta-cholestane-3alpha,7alpha,26-triol → 2 H2O + NADP(3-) + 3alpha,7alpha-dihydroxy-5beta-cholestan-26-al | mitochondrion | - | HGNC_2605 | -
Cytochrome P450 27 | NADPH(4-) + dioxygen + 3alpha,7alpha-dihydroxy-5beta-cholestan-26-al → 3alpha,7alpha-dihydroxy-5beta-cholestan-26-oic acid + H2O + NADP(3-) | mitochondrion | 1.14.13.15 | HGNC_2605 | -
Cytochrome P450 27 | cholesterol + H+ + NADPH(4-) + dioxygen → H2O + NADP(3-) + 26-hydroxycholesterol | mitochondrion | 1.14.13.15 | HGNC_2605 | -

Genes: HGNC_120, HGNC_387, HGNC_388, HGNC_451, HGNC_932, HGNC_1907, HGNC_5213, HGNC_18324, HGNC_2605, HGNC_2615, HGNC_9208, HGNC_2651, HGNC_2596, HGNC_2653, HGNC_10606, HGNC_10996, HGNC_10999

Subsystem: Bile Acid Biosynthesis